Glutamate metabolism in Escherichia coli
Subsystem of Escherichia_coli_iCH360_primary_catalysis_only (marco-corrao/iCH360_paper), a genome-scale metabolic model of Escherichia coli. It holds 4 reactions and 7 genes.
The model file names no subsystems; reactions are grouped by the subsystem or pathway that their identifiers have in BiGG, VMH, KEGG or MetaCyc, so a group may be only a fragment of its pathway.

1. Glutaminase, EC 6.3.5.2, 4.3.3.6, 6.3.5.5, 1.4.7.1, 6.3.5.4, 3.5.1.2, 6.3.4.2, 1.4.1.13, 3.5.1.38
   L-Glutamine + H2O → L-Glutamate + Ammonium  (cytosol)
   Genes: asnB or glsA or glsB

2. Glutamate dehydrogenase (NADP), EC 1.4.1.13, 1.4.1.3, 1.4.1.4
   L-Glutamate + H2O + NADP+ ⇌ 2-Oxoglutarate + H+ + NADPH + Ammonium  (cytosol)
   Genes: gdhA

3. Glutamate synthase (NADPH), EC 1.4.1.13
   2-Oxoglutarate + L-Glutamine + H+ + NADPH → 2 L-Glutamate + NADP+  (cytosol)
   Genes: gltD and gltB

4. Glutamine synthetase, EC 6.3.1.2
   ATP + L-Glutamate + Ammonium → ADP + L-Glutamine + H+ + Phosphate  (cytosol)
   Genes: glnA

Genes: asnB, glsA, glsB, gdhA, gltD, gltB, glnA